De Novo Triacylglycerol Biosynthesis TG(a-21:0/15:0/18:0) (SMP0106729, PW107770)

Organism: Rattus norvegicus
Category: Metabolic

Summary:
A triglyceride (TG, triacylglycerol, TAG, or triacylglyceride) is an ester derived from glycerol and three fatty acids. Triglycerides are the main constituents of body fat in humans and other animals, as well as vegetable fat. They are also present in the blood to enable the bidirectional transference of adipose fat and blood glucose from the liver, and are a major component of human skin oils (Wikipedia). De novo biosynthesis of triglycerides is also known as the phosphatidic acid pathway, and it is mainly associated with the liver and adipose tissue. All membrane-localized enzymes are coloured dark green in the image. First, dihydroxyacetone phosphate (or glycerone phosphate) from glycolysis is used by the cytosolic enzyme glycerol-3-phosphate dehydrogenase [NAD(+)] to synthesize sn-glycerol 3-phosphate. Second, the mitochondrial outer membrane enzyme glycerol-3-phosphate acyltransferase esterifies an acyl-group to the sn-1 position of sn-glycerol 3-phosphate to form 1-acyl-sn-glycerol 3-phosphate (lysophosphatidic acid or LPA). The next three steps are localized to the endoplasmic reticulum membrane. The enzyme 1-acyl-sn-glycerol-3-phosphate acyltransferase converts LPA into phosphatidic acid (1,2-diacyl-sn-glycerol 3-phosphate) by esterifying an acyl-group to the sn-2 position of the glycerol backbone. Next, magnesium-dependent phosphatidate phosphatase catalyzes the conversion of phosphatidic acid into diacylglycerol. Last, the enzyme diacylglycerol O-acyltransferase synthesizes triacylglycerol from diacylglycerol and a fatty acyl-CoA.

Reactions:
1. NADH + Dihydroxyacetone phosphate + Hydrogen Ion => NAD + Glycerol 3-phosphate; catalysed by Glycerol-3-phosphate dehydrogenase [NAD(+)], cytoplasmic (Gpd1l)
2. Anteisoheneicosanoyl-CoA + Glycerol 3-phosphate => Coenzyme A + LPA(a-21:0/0:0); catalysed by Glycerol-3-phosphate acyltransferase 2, mitochondrial (Gpat2)
3. Transport: LPA(a-21:0/0:0) [Mitochondrial Outer Membrane] => LPA(a-21:0/0:0) [Endoplasmic Reticulum Membrane]
4. Pentadecanoyl-CoA + LPA(a-21:0/0:0) => Coenzyme A + PA(a-21:0/15:0); catalysed by 1-acylglycerol-3-phosphate O-acyltransferase 1
5. Water + PA(a-21:0/15:0) => DG(a-21:0/15:0/0:0) + Phosphate; catalysed by Lipin 2
6. DG(a-21:0/15:0/0:0) + Stearoyl-CoA => Coenzyme A + TG(a-21:0/15:0/18:0); catalysed by Diacylglycerol O-acyltransferase (Dgat1)

Linked pathways:
Glycolysis via Dihydroxyacetone phosphate

Proteins:
Glycerol-3-phosphate dehydrogenase [NAD(+)] (Gpd1l, D3ZAP9); Glycerol-3-phosphate acyltransferase 2, mitochondrial (Gpat2, D3ZI76); 1-acylglycerol-3-phosphate O-acyltransferase 1; Lipin 2; Diacylglycerol O-acyltransferase 1 (Dgat1, Q9ERM3)

Metabolites:
Anteisoheneicosanoyl-CoA; Coenzyme A; DG(a-21:0/15:0/0:0); Dihydroxyacetone phosphate; Glycerol 3-phosphate; Hydrogen Ion; LPA(a-21:0/0:0); NAD; NADH; PA(a-21:0/15:0); Pentadecanoyl-CoA; Phosphate; Stearoyl-CoA; TG(a-21:0/15:0/18:0); Water